Cardiolipin Biosynthesis CL(20:2(11Z,14Z)/22:5(7Z,10Z,13Z,16Z,19Z)/18:2(9Z,12Z)/18:0) (SMP0341537)

Organism: Mus musculus
Category: Metabolite Pathway / Metabolic

Reactions among these elements
1. Dihydroxyacetone phosphate + NADH => Glycerol 3-phosphate + NAD; catalysed by Glycerol-3-phosphate dehydrogenase [NAD(+)], cytoplasmic (Gpd1)
2. Eicosadienoyl-CoA + Glycerol 3-phosphate => Coenzyme A + LysoPA(20:2(11Z,14Z)/0:0); catalysed by Glycerol-3-phosphate acyltransferase (Gpam)
3. LysoPA(20:2(11Z,14Z)/0:0) + Clupanodonoyl-CoA => Coenzyme A + PA(20:2(11Z,14Z)/22:5(7Z,10Z,13Z,16Z,19Z)); catalysed by 1-Acyl-sn-glycerol-3-phosphate acyltransferase epsilon

Proteins
Glycerol-3-phosphate dehydrogenase [NAD(+)], cytoplasmic (Gpd1, P13707); Glycerol-3-phosphate dehydrogenase [NAD(+)], cytoplasmic (Gpd1, Q5DTS5); 1-Acyl-sn-glycerol-3-phosphate acyltransferase epsilon (Agpat5, Q9D1E8); 1-acyl-sn-glycerol-3-phosphate acyltransferase epsilon (Agpat5, Q8CGN6); Phosphatidate cytidylyltransferase 2 (Cds2, Q99L43); Phosphatidate cytidylyltransferase 2 (Cds2, Q6NSU1); CDP-diacylglycerol--glycerol-3-phosphate 3-phosphatidyltransferase, mitochondrial (Pgs1, Q8BHF7); CDP-diacylglycerol--glycerol-3-phosphate 3-phosphatidyltransferase, mitochondrial (Pgs1, Q8R4R7); Phosphatidylglycerophosphatase and protein-tyrosine phosphatase 1 (Ptpmt1, Q66GT5); Phosphatidylglycerophosphatase and protein-tyrosine phosphatase 1 (Ptpmt1, Q9D622); Glycerol-3-phosphate acyltransferase; Cardiolipin synthase

Genes in the diagram
Gpam, Crls1

Metabolites
CDP-DG(18:2(9Z,12Z)/18:0); Clupanodonoyl-CoA; Coenzyme A; Cytidine monophosphate; Cytidine triphosphate; Dihydroxyacetone phosphate; Eicosadienoyl-CoA; Glycerol 3-phosphate; Hydrogen Ion; LysoPA(20:2(11Z,14Z)/0:0); NAD; NADH; PA(20:2(11Z,14Z)/22:5(7Z,10Z,13Z,16Z,19Z)); PG(16:0/16:0); Phosphate; Pyrophosphate; Water

Summary
Cardiolipin (CL) is an important component of the inner mitochondrial membrane where it constitutes about 20% of the total lipid composition. It is essential for the optimal function of numerous enzymes that are involved in mitochondrial energy metabolism (Wikipedia). Cardiolipin biosynthesis occurs mainly in the mitochondria, but there also exists an alternative synthesis route for CDP-diacylglycerol that takes place in the endoplasmic reticulum. This second route may supplement this pathway. All membrane-localized enzymes are coloured dark green in the image. First, dihydroxyacetone phosphate (or glycerone phosphate) from glycolysis is used by the cytosolic enzyme glycerol-3-phosphate dehydrogenase [NAD(+)] to synthesize sn-glycerol 3-phosphate. Second, the mitochondrial outer membrane enzyme glycerol-3-phosphate acyltransferase esterifies an acyl-group to the sn-1 position of sn-glycerol 3-phosphate to form 1-acyl-sn-glycerol 3-phosphate (lysophosphatidic acid or LPA). Third, the enzyme 1-acyl-sn-glycerol-3-phosphate acyltransferase converts LPA into phosphatidic acid (PA or 1,2-diacyl-sn-glycerol 3-phosphate) by esterifying an acyl-group to the sn-2 position of the glycerol backbone. PA is then transferred to the inner mitochondrial membrane to continue cardiolipin synthesis. Fourth, magnesium-dependent phosphatidate cytidylyltransferase catalyzes the conversion of PA into CDP-diacylglycerol. Fifth, CDP-diacylglycerol--glycerol-3-phosphate 3-phosphatidyltransferase synthesizes phosphatidylglycerophosphate (PGP). Sixth, phosphatidylglycerophosphatase and protein-tyrosine phosphatase dephosphorylates PGP to form phosphatidylglycerol (PG). Last, cardiolipin synthase catalyzes the synthesis of cardiolipin by transferring a phosphatidyl group from a second CDP-diacylglycerol to PG. It requires a divalent metal cation cofactor.

References
PMID 3027100, PMID 3755721, PMID 3015943, PMID 1721057, PMID 16682971, PMID 16141072